Klebsiella_variicola_Metacyc (JunGeng/Microbiota-D3): UTP and CTP dephosphorylation I
Organism: Klebsiella variicola
3 reactions and 2 genes.

1. CTP synthetase;CTP synthase (CTPSYN-RXN), EC 6.3.4.2
   ATP + L-glutamine + UTP + H2O => ADP + CTP + L-glutamate + 2 H+ + phosphate  (system)
   Genes: WP_008806244.1

2. CMP phosphatase (RXN-14026), EC 3.1.3.91, 3.1.3.5
   CMP + H2O => cytidine + phosphate  (system)
   Genes: WP_016160365.1

3. UMP phosphatase (RXN-14025), EC 3.1.3.5
   UMP + H2O => phosphate + uridine  (system)
   Genes: WP_016160365.1